One subsystem of A3R12 (sirno/niche_expansion_data), a genome-scale metabolic model of an organism or community that the file does not name: 3 reactions and 4 genes.
The model file names no subsystems; reactions are grouped by the subsystem or pathway that their identifiers have in BiGG, VMH, KEGG or MetaCyc, so a group may be only a fragment of its pathway.

reaction | equation | compartment | EC | gene rule | PMID
Glycolate oxidase | Glycolate + O2 => Glyoxylate + Hydrogen peroxide | cytosol | 1.1.3.15 | SEED_fig_6666666_304701_peg_2812 or SEED_fig_6666666_304701_peg_4075 | -
Glyoxylate oxidase | Glyoxylate + H2O + Nicotinamide adenine dinucleotide => 2 H+ + Nicotinamide adenine dinucleotide - reduced + Oxalate | cytosol | - | SEED_fig_6666666_304701_peg_1318 or SEED_fig_6666666_304701_peg_2870 | -
Serine-glyoxilate aminotransferase | Glyoxylate + L-Serine <=> Glycine + Hydroxypyruvate | cytosol | 2.6.1.45 | - | -

Subsystem: Glyoxylate and dicarboxylate metabolism